One subsystem of Lactobacillus sakei strain wikim 22 (Tjmoutinho/Lactobacillus), a genome-scale metabolic model of Latilactobacillus sakei: 6 reactions and 1 gene.
The model file names no subsystems; reactions are grouped by the subsystem or pathway that their identifiers have in BiGG, VMH, KEGG or MetaCyc, so a group may be only a fragment of its pathway.

1. Hexanoyl-CoA:acetyl-CoA C-acyltransferase, EC 2.3.1.16
   Acetyl-CoA + Hexanoyl-CoA <=> CoA + 3-Oxooctanoyl-CoA  (cytosol)
   Genes: 1599_._17_._peg_._952

2. Octanoyl-CoA:acetyl-CoA C-acyltransferase, EC 2.3.1.16
   Acetyl-CoA + Octanoyl-CoA <=> CoA + 3-Oxodecanoyl-CoA  (cytosol)
   Genes: 1599_._17_._peg_._952

3. myristoyl-CoA:acetylCoA C-myristoyltransferase, EC 2.3.1.155, 2.3.1.16
   Acetyl-CoA + Myristoyl-CoA <=> CoA + 3-Oxopalmitoyl-CoA  (cytosol)
   Genes: 1599_._17_._peg_._952

4. Decanoyl-CoA:acetyl-CoA C-acyltransferase, EC 2.3.1.16
   Acetyl-CoA + Decanoyl-CoA <=> CoA + 3-Oxododecanoyl-CoA  (cytosol)
   Genes: 1599_._17_._peg_._952

5. butanoyl-CoA:acetyl-CoA C-butanoyltransferase, EC 2.3.1.16, 2.3.1.9
   Acetyl-CoA + Butyryl-CoA <=> CoA + 3-Oxohexanoyl-CoA  (cytosol)
   Genes: 1599_._17_._peg_._952 or 1599_._17_._peg_._952

6. Lauroyl-CoA:acetyl-CoA C-acyltransferase, EC 2.3.1.16
   Acetyl-CoA + Lauroyl-CoA <=> CoA + 3-Oxotetradecanoyl-CoA  (cytosol)
   Genes: 1599_._17_._peg_._952

Subsystem: Fatty acid elongation